A KEGG organism pathway
Organism: Bacillus sp. R45 (Prokaryotes > Bacteria > Bacilli > Bacillus)
Derived from the reference map by orthology, which does not show that the pathway is active here.
Only part of this genome's gene assignments is listed here.

[Reactions]
D-Fructose 6-phosphate => D-Fructose 1,6-bisphosphate. ATP + D-Fructose 6-phosphate <=> ADP + D-Fructose 1,6-bisphosphate (R00756, EC 2.7.1.11). Catalysed by 6-phosphofructokinase 1: pfkA (L3V45_13695).
D-Fructose 1,6-bisphosphate => D-Fructose 6-phosphate. D-Fructose 1,6-bisphosphate + H2O <=> D-Fructose 6-phosphate + Orthophosphate (R00762, EC 3.1.3.11). Catalysed by fructose-1,6-bisphosphatase II: glpX (L3V45_17675).
D-Glyceraldehyde 3-phosphate <=> Glycerone phosphate (R01015, EC 5.3.1.1). Catalysed by triosephosphate isomerase (TIM): tpiA (L3V45_16160).
D-Fructose 1-phosphate => D-Fructose 1,6-bisphosphate. ATP + D-Fructose 1-phosphate <=> ADP + D-Fructose 1,6-bisphosphate (R13203, EC 2.7.1.56). Catalysed by 1-phosphofructokinase: pfkB (L3V45_07065).
Mannitol => D-Mannitol 1-phosphate. Protein N(pi)-phospho-L-histidine + Mannitol <=> Protein histidine + D-Mannitol 1-phosphate (R02704, EC 2.7.1.197). Catalysed by mannitol PTS system EIIA component: L3V45_02065.

Name of this pathway: Fructose and mannose metabolism - Bacillus sp. R45
KEGG pathway bacx00051
Class: Metabolism > Carbohydrate metabolism
